JX_bin_31_pep (JianfengLiu1/Biohydrogen_GEMs_iMeta): Thiamine metabolism
Organism: an organism or community that the file does not name
3 reactions and 3 genes.
The model file names no subsystems; reactions are grouped by the subsystem or pathway that their identifiers have in BiGG, VMH, KEGG or MetaCyc, so a group may be only a fragment of its pathway.

1. 4 amino 5 hydroxymethyl 2 methylpyrimidine synthetase (AHMMPS)
   5-amino-1-(5-phospho-D-ribosyl)imidazole + 2 H+ => 4-Amino-5-hydroxymethyl-2-methylpyrimidine + Glycolaldehyde + Phosphate  (cytosol)
   Genes: JX_bin_31_GM000559 or JX_bin_31_GM000560

2. Thiamin phosphatase (THMP), EC 3.1.3.2
   H2O + Thiamin monophosphate => Phosphate + Thiamin  (cytosol)

3. Thiamine diphosphokinase (TMDPK), EC 2.7.6.2
   ATP + Thiamin => AMP + H+ + Thiamine diphosphate  (cytosol)
   Genes: JX_bin_31_GM001304

Genes: JX_bin_31_GM000559, JX_bin_31_GM000560, JX_bin_31_GM001304